RA4 (SystemsBioinformatics/pub-data): Porphyrin and chlorophyll metabolism
Organism: Pseudomonas putida KT2440
51 reactions and 50 genes.

reaction | equation | compartment | EC | gene rule | PMID
5-aminolevulinate hydro-lyase (adding 5-aminolevulinate and cyclizing; porphobilinogen-forming) | 2 5-Aminolevulinate <=> 2 H2O + Porphobilinogen | system | 4.2.1.24 | PP_2913 or PP_3322 | -
porphobilinogen:(4-[2-carboxyethyl]-3-[carboxymethyl]pyrrol-2-yl)methyltransferase (hydrolysing); | H2O + 4 Porphobilinogen <=> 4 Ammonia + Hydroxymethylbilane | system | 2.5.1.61 | PP_0186 | -
Hydroxymethylbilane hydro-lyase(cyclizing) | Hydroxymethylbilane <=> H2O + Uroporphyrinogen III | system | 4.2.1.75 | PP_0187 or PP_2090 | -
S-adenosyl-L-methionine:uroporphyrin-III C-methyltransferase | 2 S-Adenosyl-L-methionine + Uroporphyrinogen III <=> 2 S-Adenosyl-L-homocysteine + Precorrin 2 | system | 2.1.1.107 | PP_0187 or PP_3999 or PP_2090 or PP_0188 | -
S-adenosyl-L-methionine:precorrin-4 C20-methyltransferase | S-Adenosyl-L-methionine + Precorrin 2 <=> S-Adenosyl-L-homocysteine + H+ + Precorrin 3A | system | 2.1.1.130 | PP_4827 | -
S-Adenosyl-L-methionine:1-precorrin-6Y C5,15-methyltransferase (C-12-decarboxylating) | 2 S-Adenosyl-L-methionine + Precorrin 6Y <=> CO2 + 2 S-Adenosyl-L-homocysteine + Precorrin 8X | system | 2.1.1.132 | PP_4830 | -
S-adenosyl-L-methionine:precorrin-3B C17-methyltransferase | S-Adenosyl-L-methionine + Precorrin 3B <=> S-Adenosyl-L-homocysteine + Precorrin 4 | system | 2.1.1.131 | PP_4827 or PP_4826 | -
S-adenosyl-L-methionine:precorrin-4 C11 methyltransferase | S-Adenosyl-L-methionine + Precorrin 4 <=> S-Adenosyl-L-homocysteine + Precorrin 5 | system | 2.1.1.133 | PP_3410 | -
Precorrin 5 <=> Precorrin 6X | S-Adenosyl-L-homocysteine + Acetate + Precorrin 6X <=> H2O + S-Adenosyl-L-methionine + Precorrin 5 | system | 2.1.1.152 | PP_3763 | -
S-adenosyl-L-methionine:cobalt-factor-II C20-methyltransferase | S-Adenosyl-L-methionine + Cobalt-sirohydrochlorin <=> S-Adenosyl-L-homocysteine + Cobalt-factor III | system | 2.1.1.151 | PP_4827 | -
precorrin-3B C17-methyltransferase | S-Adenosyl-L-methionine + Cobalt-precorrin 3 <=> S-Adenosyl-L-homocysteine + Cobalt-precorrin 4 | system | 2.1.1.131 | PP_4827 or PP_4826 | -
cobalt-precorrin-4 methyltransferase | S-Adenosyl-L-methionine + Cobalt-precorrin 4 <=> S-Adenosyl-L-homocysteine + Cobalt-precorrin 5A | system | 2.1.1.271 | PP_3410 | -
S-adenosyl-L-methionine:cobalt-precorrin-5B (C1)-methyltransferase | S-Adenosyl-L-methionine + Cobalt-precorrin 5B <=> S-Adenosyl-L-homocysteine + Cobalt-precorrin 6 | system | 2.1.1.195 | PP_4831 | -
cobalt-precorrin-6B:NAD+ oxidoreductase | NADH + H+ + Cobalt-precorrin 6 <=> NAD+ + Cobalt-dihydro-precorrin 6 | system | 1.3.1.106 | PP_4832 | -
cobalt-precorrin 5A acylhydrolase | H2O + Cobalt-precorrin 5A <=> Acetaldehyde + Cobalt-precorrin 5B | system | 3.7.1.12 | PP_3409 or PP_4826 | -
coproporphyrinogen-III:S-adenosyl-L-methionine oxidoreductase(decarboxylating) | 2 S-Adenosyl-L-methionine + Coproporphyrinogen III <=> 2 CO2 + 2 L-Methionine + Protoporphyrinogen IX + 2 5'-Deoxyadenosine | system | 1.3.98.3 | PP_4264 | -
Coproporphyrinogen:oxygen oxidoreductase(decarboxylating) | Oxygen + Coproporphyrinogen III <=> 2 H2O + 2 CO2 + Protoporphyrinogen IX | system | 1.3.3.3 | PP_0073 | -
precorrin 8X 11,12-methylmutase | Precorrin 8X <=> Hydrogenobyrinate | system | 5.4.99.61 | PP_4828 | -
Hydrogenobyrinate  <=> Hydrogenobyrinate a,c diamide | 2 H2O + 2 ATP + 2 L-Glutamine + Hydrogenobyrinate <=> 2 ADP + 2 Orthophosphate + 2 L-Glutamate + Hydrogenobyrinate a,c diamide | system | 6.3.5.9 | PP_1673 | -
adenosylcobyric acid synthase (glutamine-hydrolysing) | 4 H2O + 4 ATP + 4 L-Glutamine + Adenosyl cobyrinate a,c diamide <=> 4 ADP + 4 Orthophosphate + 4 L-Glutamate + Adenosyl cobyrinate hexaamide | system | 6.3.5.10 | PP_1677 | -
L-glutamate:tRNA(Glu) ligase (AMP-forming) | ATP + L-Glutamate + tRNA(Glu) <=> Diphosphate + AMP + L-Glutamyl-tRNA(Glu) | system | 6.1.1.17, 6.1.1.24 | PP_1977 or PP_4694 | -
L-glutamate-semialdehyde: NADP+ oxidoreductase(L-glutamyl-tRNA(Glu)-forming) | NADPH + H+ + L-Glutamyl-tRNA(Glu) <=> NADP+ + tRNA(Glu) + (S)-4-Amino-5-oxopentanoate | system | 1.2.1.70 | PP_0732 | -
(S)-4-Amino-5-oxopentanoate 4,5-aminomutase | 5-Aminolevulinate <=> (S)-4-Amino-5-oxopentanoate | system | 5.4.3.8 | PP_4784 | -
cobyrinate:L-glutamine amido-ligase (ADP-forming) | 2 H2O + 2 ATP + 2 L-Glutamine + Cobyrinate <=> 2 ADP + 2 Orthophosphate + 2 L-Glutamate + Cob(II)yrinate a,c diamide | system | 6.3.5.11 | PP_1673 | -
hydrogenobyrinic-acid-a,c-diamide:cobalt cobalt-ligase (ADP-forming) | H2O + ATP + Cobalt ion + Hydrogenobyrinate a,c diamide <=> ADP + Orthophosphate + H+ + Cob(II)yrinate a,c diamide | system | 6.6.1.2 | PP_3507 | -
adenosylcobyric acid:(R)-1-aminopropan-2-yl phosphate ligase | ATP + D-1-Aminopropan-2-ol O-phosphate + Adenosyl cobyrinate hexaamide <=> ADP + Orthophosphate + Adenosyl cobinamide phosphate | system | 6.3.1.10 | PP_1676 or PP_1675 | -
Adenosyl cobinamide kinase | ATP + Adenosyl cobinamide <=> ADP + Adenosyl cobinamide phosphate | system | 2.7.1.156 | PP_1678 | -
GTP:adenosylcobinamide-phosphate guanylyltransferase | GTP + Adenosyl cobinamide phosphate <=> Diphosphate + Adenosine-GDP-cobinamide | system | 2.7.7.62 | PP_1678 | -
Adenosylcobalamin 5'-phosphate synthase | GMP + Cobamide coenzyme <=> alpha-Ribazole + Adenosine-GDP-cobinamide | system | 2.7.8.26 | PP_1681 | -
alpha-ribazole 5-phosphate phosphatase | H2O + N1-(5-Phospho-alpha-D-ribosyl)-5,6-dimethylbenzimidazole <=> Orthophosphate + alpha-Ribazole | system | 3.1.3.73 | PP_1680 | -
rxn04413 | GTP + Adenosyl cobinamide <=> GDP + Adenosyl cobinamide phosphate | system | 2.7.1.156 | PP_1678 | -
adenosylcobyric acid:(R)-1-aminopropan-2-ol ligase (ADP-forming) | ATP + (R)-1-Aminopropan-2-ol + Adenosyl cobyrinate hexaamide <=> ADP + Orthophosphate + Adenosyl cobinamide | system | 6.3.1.10 | PP_1676 or PP_1675 | -
precorrin-3A,NADH:oxygen oxidoreductase (20-hydroxylating) | NADH + Oxygen + H+ + Precorrin 3A <=> H2O + NAD+ + Precorrin 3B | system | 1.14.13.83 | PP_4829 | -
S-Adenosyl-L-methionine:uroporphyrin-III C-methyltransferase | NAD+ + Precorrin 2 <=> NADH + H+ + Sirohydrochlorin | system | 1.3.1.76 | PP_3999 or PP_2090 | -
S-Adenosyl-L-methionine:uroporphyrin-III C-methyltransferase | 2 H+ + Siroheme <=> Sirohydrochlorin + Fe2+ | system | 4.99.1.4 | PP_3999 or PP_2090 | -
Fe(II):oxygen oxidoreductase; | Oxygen + 4 H+ + 4 Fe2+ => 2 H2O + 4 Fe3+ | system | 1.16.3.1 | PP_1082 or PP_4856 or PP_0482 | -
protoheme ferro-lyase (protoporphyrin-forming) | Protoporphyrin + Fe2+ <=> Heme + 2 H+ | system | 4.99.1.1 | PP_0744 | -
protoheme IX farnesyltransferase | H2O + Heme + trans,trans-Farnesyl diphosphate <=> Diphosphate + Heme O | system | 2.5.1.- | PP_0110 or PP_0816 | -
rxn05121 | Heme O <=> Heme A | system | - | PP_0109 | -
protoheme,hydrogen-donor:oxygen oxidoreductase (delta-methene-oxidizing, hydroxylating) | 4 Oxygen + 5 Reduced acceptor + Heme => 4 H2O + 5 Acceptor + Formaldehyde + Fe2+ + 5-Oxo-delta-bilirubin | system | 1.14.99.48 | PP_2592 or PP_2416 or PP_4687 | -
Fe-coproporphyrin-III ferro-lyase (coproporphyrin-III-forming) | 2 H+ + Fe-coproporphyrin III <=> Coproporphyrin III + Fe2+ | system | 4.99.1.9 | PP_0744 | -
Uroporphyrinogen-III carboxy-lyase | Uroporphyrinogen III <=> 4 CO2 + Coproporphyrinogen III | system | 4.1.1.37 | PP_5074 | -
ATP:cob(I)alamin Co-beta-adenosyltransferase | ATP + Cob(I)alamin <=> Cobamide coenzyme + Triphosphate | system | 2.5.1.17 | PP_1349 or PP_1672 | -
ATP:cob(I)yrinic acid-a,c-diamide Cobeta-adenosyltransferase | ATP + Cob(I)yrinate a,c diamide <=> Triphosphate + Adenosyl cobyrinate a,c diamide | system | 2.5.1.17 | PP_1349 or PP_1672 | -
Bilirubin:oxygen oxidoreductase | Oxygen + 2 Bilirubin <=> 2 H2O + 2 Biliverdin | system | 1.3.3.5 | PP_2205 or PP_5380 or PP_1034 or PP_3184 | -
Magnesium-protoporphyrin IX chelatase | H2O + ATP + Magnesium cation + Protoporphyrin <=> ADP + Orthophosphate + 2 H+ + Magnesium protoporphyrin | system | 6.6.1.1 | PP_3507 or PP_3506 | -
Nicotinate-nucleotide:dimethylbenzimidazole phospho-D-ribosyltransferase | Nicotinate D-ribonucleotide + Dimethylbenzimidazole <=> H+ + Nicotinate + N1-(5-Phospho-alpha-D-ribosyl)-5,6-dimethylbenzimidazole | system | 2.4.2.21 | PP_1679 | -
Uroporphyrinogen I carboxy-lyase | Uroporphyrinogen I <=> 4 CO2 + Coproporphyrinogen I | system | 4.1.1.37 | PP_5074 | -
precorrin-6Y:NADP+ oxidoreductase | NADP+ + Precorrin 6Y <=> NADPH + H+ + Precorrin 6X | system | 1.3.1.54 | PP_4832 | -
precorrin-8 11,12-methylmutase | Cobalt-precorrin 8 <=> Cobyrinate | system | 5.4.99.60 | PP_4828 | -
ATP:cobinamide Cobeta-adenosyltransferase | ATP + Cobinamide => Triphosphate + Adenosyl cobinamide | system | 2.5.1.17 | PP_1349 or PP_1672 | -

Genes: PP_2913, PP_3322, PP_1082, PP_4856, PP_0482, PP_0186, PP_0744, PP_1349, PP_1672, PP_4784, PP_2205, PP_5380, PP_1034, PP_3184, PP_3999, PP_2090, PP_0187, PP_0188, PP_5074, PP_0073, PP_3507, PP_3506, PP_4827, PP_0732, PP_1679, PP_1680, PP_4830, PP_4832, PP_4828, PP_4826, PP_3410, PP_4829, PP_3763, PP_1678, PP_1681, PP_1673, PP_1677, PP_1977, PP_4694, PP_1676, PP_1675, PP_4264, PP_0110, PP_0816, PP_0109, PP_3409, PP_4831, PP_2592, PP_2416, PP_4687